Pathway: RNA polymerase - Clostridium beijerinckii ATCC 35702
KEGG pathway cbz03020
Organism: Clostridium beijerinckii ATCC 35702 (Prokaryotes > Bacteria > Clostridia > Clostridium)
Genes are placed on KEGG's reference pathway by orthology. The organism may not use every step.
Class: Genetic Information Processing > Transcription

Genes:
- rpoB (Cbs_0144): DNA-directed RNA polymerase subunit beta [K03043; EC 2.7.7.6]
- Cbs_0145: DNA-directed RNA polymerase subunit beta' [K03046; EC 2.7.7.6]
- Cbs_0180: DNA-directed RNA polymerase subunit alpha [K03040; EC 2.7.7.6]
- rpoZ (Cbs_1142): DNA-directed RNA polymerase subunit omega [K03060; EC 2.7.7.6]
